One subsystem of Roseibacterium-elongatum (paromita98/RECONSTRUCTION-OF-GENOME-SCALE-METABOLIC-MODEL), a genome-scale metabolic model of Roseicyclus elongatus: 4 reactions.

reaction | equation | compartment | EC | gene rule | PMID
L-Alanine:2-oxoglutarate aminotransferase | 2-Oxoglutarate + L-Alanine ⇌ Pyruvate + L-Glutamate | cytosol | 2.6.1.2 | - | -
pyruvate ferredoxin oxidoreductase | H+ + CO2 + Acetyl-CoA + 2 Reducedferredoxin ⇌ Pyruvate + CoA + 2 Oxidizedferredoxin | cytosol | 1.2.7.1, 1.2.7.2 | - | -
PDH2 | 2 H+ + Pyruvate + CoA + FMN → CO2 + Acetyl-CoA + FMNH2 | cytosol | 1.2.7.1, 1.2.7.2 | - | -
2-oxobutanoate:ferredoxin 2-oxidoreductase (CoA-propionylating) | CoA + 2-Oxobutyrate + 2 Oxidizedferredoxin → H+ + CO2 + Propionyl-CoA + 2 Reducedferredoxin | cytosol | 1.2.7.1, 1.2.7.2 | - | -

Subsystem: PWY-8189